Organism: Bos taurus
Category: Metabolic

Summary:
A triglyceride (TG, triacylglycerol, TAG, or triacylglyceride) is an ester derived from glycerol and three fatty acids. Triglycerides are the main constituents of body fat in humans and other animals, as well as vegetable fat. They are also present in the blood to enable the bidirectional transference of adipose fat and blood glucose from the liver, and are a major component of human skin oils (Wikipedia). De novo biosynthesis of triglycerides is also known as the phosphatidic acid pathway, and it is mainly associated with the liver and adipose tissue. All membrane-localized enzymes are coloured dark green in the image. First, dihydroxyacetone phosphate (or glycerone phosphate) from glycolysis is used by the cytosolic enzyme glycerol-3-phosphate dehydrogenase [NAD(+)] to synthesize sn-glycerol 3-phosphate. Second, the mitochondrial outer membrane enzyme glycerol-3-phosphate acyltransferase esterifies an acyl-group to the sn-1 position of sn-glycerol 3-phosphate to form 1-acyl-sn-glycerol 3-phosphate (lysophosphatidic acid or LPA). The next three steps are localized to the endoplasmic reticulum membrane. The enzyme 1-acyl-sn-glycerol-3-phosphate acyltransferase converts LPA into phosphatidic acid (1,2-diacyl-sn-glycerol 3-phosphate) by esterifying an acyl-group to the sn-2 position of the glycerol backbone. Next, magnesium-dependent phosphatidate phosphatase catalyzes the conversion of phosphatidic acid into diacylglycerol. Last, the enzyme diacylglycerol O-acyltransferase synthesizes triacylglycerol from diacylglycerol and a fatty acyl-CoA.

Reactions and transport:
1. NADH + Dihydroxyacetone phosphate + Hydrogen Ion => NAD + Glycerol 3-phosphate; enzyme: Glycerol-3-phosphate dehydrogenase [NAD(+)], cytoplasmic (GPD1)
2. Palmityl-CoA + Glycerol 3-phosphate => Coenzyme A + LPA(16:0/0:0); enzyme: Dihydroxyacetone phosphate acyltransferase (GNPAT)
3. Transport: LPA(16:0/0:0) [Mitochondrial Outer Membrane] => LPA(16:0/0:0) [Endoplasmic Reticulum Membrane]
4. LPA(16:0/0:0) + Eicosatetraenoyl-CoA => Coenzyme A + PA(16:0/20:4(8Z,11Z,14Z,17Z)); enzyme: 1-acyl-sn-glycerol-3-phosphate acyltransferase alpha (AGPAT1)
5. Water + PA(16:0/20:4(8Z,11Z,14Z,17Z)) => DG(16:0/20:4(8Z,11Z,14Z,17Z)/0:0) + Phosphate; enzyme: Lipin 1 (LPIN1)
6. Clupanodonoyl-CoA + DG(16:0/20:4(8Z,11Z,14Z,17Z)/0:0) => Coenzyme A + TG(16:0/20:4(8Z,11Z,14Z,17Z)/22:5(7Z,10Z,13Z,16Z,19Z)); enzyme: Diacylglycerol O-acyltransferase 1 (DGAT1)

Linked pathways:
Glycolysis via Dihydroxyacetone phosphate

Proteins:
Glycerol-3-phosphate dehydrogenase [NAD(+)], cytoplasmic (GPD1, Q5EA88); Dihydroxyacetone phosphate acyltransferase (GNPAT, A4IF87); Lipin 1 (LPIN1, E1BPE8); Diacylglycerol O-acyltransferase 1 (DGAT1, Q8MK44); 1-acyl-sn-glycerol-3-phosphate acyltransferase alpha (AGPAT1, Q95JH2)

Metabolites:
Clupanodonoyl-CoA; Coenzyme A; DG(16:0/20:4(8Z,11Z,14Z,17Z)/0:0); Dihydroxyacetone phosphate; Eicosatetraenoyl-CoA; Glycerol 3-phosphate; Hydrogen Ion; LPA(16:0/0:0); NAD; NADH; PA(16:0/20:4(8Z,11Z,14Z,17Z)); Palmityl-CoA; Phosphate; TG(16:0/20:4(8Z,11Z,14Z,17Z)/22:5(7Z,10Z,13Z,16Z,19Z)); Water

Pathway: De Novo Triacylglycerol Biosynthesis TG(16:0/20:4(8Z,11Z,14Z,17Z)/22:5(7Z,10Z,13Z,16Z,19Z)) (SMP0074163, PW075179)